Cyanoamino acid metabolism in Thermobacillus composti (strain DSM 18247 / JCM 13945 / KWC4)
Subsystem of Path2Models BMID000000142404, a genome-scale metabolic model of Thermobacillus composti (strain DSM 18247 / JCM 13945 / KWC4). It holds 8 reactions and 9 genes.
The model assigns no subsystems; reactions are grouped by the KEGG pathway of their KEGG reaction, so a group may be only a fragment of its pathway. Arrows are two-way because the pipeline did not curate directions.

reaction | equation | compartment | EC | gene rule | PMID
5,10-Methylenetetrahydrofolate:glycine hydroxymethyltransferase | (6R)-5,10-methylenetetrahydrofolate + H2O + glycine <=> L-serine + (6S)-5,6,7,8-tetrahydrofolate | intracellular | 2.1.2.1 | Theco_3880 | -
RXN-5341.c | H2O + linamarin <=> beta-D-glucose + 2-hydroxy-2-methylpropanenitrile | intracellular | 3.2.1.21 | Theco_0409 or Theco_0443 or Theco_1034 or Theco_1537 or Theco_2955 | -
RXN-9674.c | beta-D-glucose + (2R)-2-hydroxy-2-methylbutanenitrile <=> lotaustralin + H2O | intracellular | 3.2.1.21 | Theco_0409 or Theco_0443 or Theco_1034 or Theco_1537 or Theco_2955 | -
RXN-9588.c | H2O + dhurrin <=> beta-D-glucose + (S)-4-hydroxymandelonitrile | intracellular | 3.2.1.-, 3.2.1.21 | Theco_0409 or Theco_0443 or Theco_1034 or Theco_1537 or Theco_2955 | -
amygdalin beta-glucosidase | H2O + (R)-amygdalin <=> (R)-prunasin + D-glucopyranose | intracellular | 3.2.1.117, 3.2.1.21 | Theco_0409 or Theco_0443 or Theco_1034 or Theco_1537 or Theco_2955 | -
(R)-Prunasin beta-D-glucohydrolase | H2O + (R)-prunasin <=> mandelonitrile + D-glucopyranose | intracellular | 3.2.1.118, 3.2.1.21 | Theco_0409 or Theco_0443 or Theco_1034 or Theco_1537 or Theco_2955 | -
L-Asparagine amidohydrolase | NH4(+) + L-aspartate(1-) <=> L-asparagine zwitterion + H2O | intracellular | 3.5.1.1, 3.5.1.38, 3.5.5.4 | Theco_3922 or Theco_2604 or Theco_3190 | -
L-aspartate:ammonia ligase (AMP-forming) | H(+) + diphosphate(3-) + AMP + L-asparagine zwitterion <=> NH4(+) + ATP + L-aspartate(1-) | intracellular | 6.3.1.1, 6.3.5.4 | Theco_2604 or Theco_3190 or Theco_3922 | -